AGORA2 Bacillus pseudomycoides Rock3 17: Butanoate metabolism
Organism: Bacillus pseudomycoides Rock3 17
12 reactions and 19 genes.

- Acetoacetyl-CoA + Acetate ⇌ Acetoacetate + Acetyl-CoA in the cytosol. Acetyl-CoA:acetoacetyl-CoA transferase, reversible (EC 2.8.3.8), encoded by Bacillus_pseudomycoides_Rock3_17__.RAST.CDS.2018 and Bacillus_pseudomycoides_Rock3_17__.RAST.CDS.2019.
- (R)-3-hydroxybutyrate + NAD+ ⇌ Acetoacetate + H+ + NADH in the cytosol. (R)-3-Hydroxybutanoate:NAD+ oxidoreductase (EC 1.1.1.30), encoded by Bacillus_pseudomycoides_Rock3_17__.RAST.CDS.3450.
- (R)-Acetoin + CoA + NAD+ ⇌ Acetaldehyde + Acetyl-CoA + H+ + NADH in the cytosol. acetoin dehydrogenase complex (EC 2.3.1.190), encoded by Bacillus_pseudomycoides_Rock3_17__.RAST.CDS.2360 and unknown genes and Bacillus_pseudomycoides_Rock3_17__.RAST.CDS.2361.
- Acetate + Butanoyl-CoA ⇌ Acetyl-CoA + Butyrate in the cytosol. Acetyl-CoA:butyrate-CoA transferase, reversible (EC 2.8.3.8), encoded by Bacillus_pseudomycoides_Rock3_17__.RAST.CDS.2018 and Bacillus_pseudomycoides_Rock3_17__.RAST.CDS.2019.
- ATP + Butyrate ⇌ ADP + Butanoyl phosphate in the cytosol. Butyrate kinase, reversible (EC 2.7.2.7), encoded by Bacillus_pseudomycoides_Rock3_17__.RAST.CDS.3651.
- (S)-2-Acetolactate + H+ → (R)-Acetoin + CO2 in the cytosol. acetolactate decarboxylase (EC 4.1.1.5), encoded by Bacillus_pseudomycoides_Rock3_17__.RAST.CDS.789.
- R R 2 3 Butanediol + NAD+ ⇌ (R)-Acetoin + H+ + NADH in the cytosol. R R butanediol dehydrogenase (EC 1.1.1.4), encoded by Bacillus_pseudomycoides_Rock3_17__.RAST.CDS.601.
- Hydroxymethylglutaryl-CoA → Acetoacetate + Acetyl-CoA in the cytosol. Hydroxymethylglutaryl-CoA lyase (EC 4.1.3.4), encoded by Bacillus_pseudomycoides_Rock3_17__.RAST.CDS.2227.
- Acetoacetyl-CoA + H+ + NADPH → (S)-3-hydroxybutanoyl-CoA(4-) + NADP+ in the cytosol. acetoacetyl-CoA reductase reversible, encoded by Bacillus_pseudomycoides_Rock3_17__.RAST.CDS.4855 or Bacillus_pseudomycoides_Rock3_17__.RAST.CDS.4185.
- (S,S)-2,3-Butanediol + NAD+ ⇌ (S)-Acetoin + H+ + NADH in the cytosol. (S,S)-Butane-2,3-diol:NAD+ oxidoreductase (EC 1.1.1.76), encoded by Bacillus_pseudomycoides_Rock3_17__.RAST.CDS.601.
- crotonoyl-CoA(4-) + H+ + NADH ⇌ Butanoyl-CoA + NAD+ in the cytosol. acyl-CoA dehydrogenase (butanoyl-CoA) (EC 1.3.8.1), encoded by Bacillus_pseudomycoides_Rock3_17__.RAST.CDS.1180 or Bacillus_pseudomycoides_Rock3_17__.RAST.CDS.2073 or Bacillus_pseudomycoides_Rock3_17__.RAST.CDS.4854 or Bacillus_pseudomycoides_Rock3_17__.RAST.CDS.2704 or Bacillus_pseudomycoides_Rock3_17__.RAST.CDS.4853 or Bacillus_pseudomycoides_Rock3_17__.RAST.CDS.4187 or Bacillus_pseudomycoides_Rock3_17__.RAST.CDS.4478.
- Butanoyl-CoA + FAD → crotonoyl-CoA(4-) + FADH2 in the cytosol. acyl-CoA dehydrogenase (butanoyl-CoA), encoded by Bacillus_pseudomycoides_Rock3_17__.RAST.CDS.2230.